Pathway: Lysine biosynthesis - Candidate division SR1 bacterium Aalborg_AAW-1
KEGG pathway srg00300
Organism: Candidate division SR1 bacterium Aalborg_AAW-1 (Prokaryotes > Bacteria > Bacteria incertae sedis > unclassified Absconditabacteria)
Projected from a reference pathway through KEGG orthologs, so not all of it need apply to this organism.
Only part of this genome's gene assignments is listed here.
Class: Metabolism > Amino acid metabolism

[Reactions]
meso-2,6-Diaminoheptanedioate => UDP-N-acetylmuramoyl-L-alanyl-gamma-D-glutamyl-meso-2,6-diaminopimelate. ATP + UDP-N-acetylmuramoyl-L-alanyl-D-glutamate + meso-2,6-Diaminoheptanedioate <=> ADP + Orthophosphate + UDP-N-acetylmuramoyl-L-alanyl-gamma-D-glutamyl-meso-2,6-diaminopimelate (R02788, EC 6.3.2.13). Catalysed by UDP-N-acetylmuramoyl-L-alanyl-D-glutamate--2,6-diaminopimelate ligase: murE (XF24_00301).
UDP-N-acetylmuramoyl-L-alanyl-gamma-D-glutamyl-meso-2,6-diaminopimelate => UDP-N-acetylmuramoyl-L-alanyl-D-glutamyl-6-carboxy-L-lysyl-D-alanyl-D-alanine. ATP + UDP-N-acetylmuramoyl-L-alanyl-gamma-D-glutamyl-meso-2,6-diaminopimelate + D-Alanyl-D-alanine <=> ADP + Orthophosphate + UDP-N-acetylmuramoyl-L-alanyl-D-glutamyl-6-carboxy-L-lysyl-D-alanyl-D-alanine (R04617, EC 6.3.2.10). Catalysed by UDP-N-acetylmuramoyl-tripeptide--D-alanyl-D-alanine ligase: XF24_00411.
